yeast_7 (Fxe/biomodels): Reactions with no subsystem (part 7 of 13)
Organism: Saccharomyces cerevisiae S288C
2251 reactions and 700 genes.

reaction | equation | compartment | EC | gene rule | PMID
2991: PC (1-18:1, 2-16:1) diacylglycerol (1-16:1, 2-18:1) acyltransferase, ER membrane | diglyceride (1-16:1, 2-18:1) + phosphatidylcholine (1-18:1, 2-16:1) ⇌ triglyceride (1-16:1, 2-18:1, 3-16:1) + 1-acylglycerophosphocholine (18:1) | endoplasmic reticulum membrane | - | LRO1 [YNR008W] | -
2989: PC (1-16:1, 2-16:1) diacylglycerol (1-16:1, 2-18:1) acyltransferase, ER membrane | diglyceride (1-16:1, 2-18:1) + phosphatidylcholine (1-16:1, 2-16:1) ⇌ triglyceride (1-16:1, 2-18:1, 3-16:1) + 1-acylglycerophosphocholine (16:1) | endoplasmic reticulum membrane | - | LRO1 [YNR008W] | -
2988: PC (1-16:0, 2-16:1) diacylglycerol (1-16:1, 2-18:1) acyltransferase, ER membrane | diglyceride (1-16:1, 2-18:1) + phosphatidylcholine (1-16:0, 2-16:1) ⇌ triglyceride (1-16:1, 2-18:1, 3-16:1) + 1-acylglycerophosphocholine (16:0) | endoplasmic reticulum membrane | - | LRO1 [YNR008W] | -
4017: isa triglyceride for TAG (1-16:1, 2-18:1, 3-16:1) | triglyceride (1-16:1, 2-18:1, 3-16:1) → 0.654321 triglyceride | endoplasmic reticulum membrane | - | - | -
2925: PE (1-16:1, 2-16:1) diacylglycerol (1-16:1, 2-18:1) acyltransferase, ER membrane | diglyceride (1-16:1, 2-18:1) + phosphatidylethanolamine (1-16:1, 2-16:1) ⇌ triglyceride (1-16:1, 2-18:1, 3-16:1) + 1-acylglycerophosphoethanolamine (16:1) | endoplasmic reticulum membrane | - | LRO1 [YNR008W] | -
2924: PE (1-16:0, 2-16:1) diacylglycerol (1-16:1, 2-18:1) acyltransferase, ER membrane | diglyceride (1-16:1, 2-18:1) + phosphatidylethanolamine (1-16:0, 2-16:1) ⇌ triglyceride (1-16:1, 2-18:1, 3-16:1) + 1-acylglycerophosphoethanolamine (16:0) | endoplasmic reticulum membrane | - | LRO1 [YNR008W] | -
2927: PE (1-18:1, 2-16:1) diacylglycerol (1-16:1, 2-18:1) acyltransferase, ER membrane | diglyceride (1-16:1, 2-18:1) + phosphatidylethanolamine (1-18:1, 2-16:1) ⇌ triglyceride (1-16:1, 2-18:1, 3-16:1) + 1-acylglycerophosphoethanolamine (18:1) | endoplasmic reticulum membrane | - | LRO1 [YNR008W] | -
3030: LPC phospholipase B (16:0), ER membrane | H2O + 1-acylglycerophosphocholine (16:0) → sn-glycero-3-phosphocholine + H+ + palmitate | endoplasmic reticulum membrane | - | NTE1 [YML059C] | -
2196: fatty-acid--CoA ligase (hexadecanoate), ER membrane | ATP + CoA + palmitate ⇌ AMP + palmitoyl-CoA + diphosphate | endoplasmic reticulum membrane | - | FAA4 [YMR246W] or FAA1 [YOR317W] | -
2308: glycerol-3-phosphate acyltransferase (16:0), ER membrane | glycerol 3-phosphate + palmitoyl-CoA → CoA + 1-acyl-sn-glycerol 3-phosphate (16:0) | endoplasmic reticulum membrane | - | SCT1 [YBL011W] or GPT2 [YKR067W] | -
2333: 1-acyl-sn-glycerol-3-phosphate acyltransferase (1-16:0, 2-18:1), ER membrane | oleoyl-CoA + 1-acyl-sn-glycerol 3-phosphate (16:0) → CoA + phosphatidate (1-16:0, 2-18:1) | endoplasmic reticulum membrane | - | SLC1 [YDL052C] or ALE1 [YOR175C] | -
2436: CDP-diacylglycerol synthase (1-16:0, 2-18:1), ER membrane | CTP + H+ + phosphatidate (1-16:0, 2-18:1) ⇌ diphosphate + CDP-diacylglycerol (1-16:0, 2-18:1) | endoplasmic reticulum membrane | - | CDS1 [YBR029C] | -
2458: PI synthase (1-16:0, 2-18:1), ER membrane | myo-inositol + CDP-diacylglycerol (1-16:0, 2-18:1) → CMP + H+ + 1-phosphatidyl-1D-myo-inositol (1-16:0, 2-18:1) | endoplasmic reticulum membrane | - | PIS1 [YPR113W] | -
2450: PS synthase (1-16:0, 2-18:1), ER membrane | CDP-diacylglycerol (1-16:0, 2-18:1) + L-serine → CMP + H+ + phosphatidyl-L-serine (1-16:0, 2-18:1) | endoplasmic reticulum membrane | - | CHO1 [YER026C] | -
3983: isa phosphatidyl-L-serine for PS (1-16:0, 2-18:1) | phosphatidyl-L-serine (1-16:0, 2-18:1) → 0.689655 phosphatidyl-L-serine | endoplasmic reticulum membrane | - | - | -
2345: PA phosphatase (1-16:0, 2-18:1), ER membrane | H2O + phosphatidate (1-16:0, 2-18:1) → phosphate + diglyceride (1-16:0, 2-18:1) | endoplasmic reticulum membrane | - | PAH1 [YMR165C] | -
2516: DAG kinase (1-16:0, 2-18:1), ER membrane | CTP + diglyceride (1-16:0, 2-18:1) → CDP + H+ + phosphatidate (1-16:0, 2-18:1) | endoplasmic reticulum membrane | - | DGK1 [YOR311C] | -
2524: ethanolaminephosphotransferase (1-16:0, 2-18:1), ER membrane | CDP-ethanolamine + diglyceride (1-16:0, 2-18:1) → CMP + H+ + phosphatidylethanolamine (1-16:0, 2-18:1) | endoplasmic reticulum membrane | - | EPT1 [YHR123W] | -
4001: isa phosphatidylethanolamine for PE (1-16:0, 2-18:1) | phosphatidylethanolamine (1-16:0, 2-18:1) → 0.684211 phosphatidylethanolamine | endoplasmic reticulum membrane | - | - | -
2492: PE methyltransferase (1-16:0, 2-18:1), ER membrane | S-adenosyl-L-methionine + phosphatidylethanolamine (1-16:0, 2-18:1) → S-adenosyl-L-homocysteine + H+ + phosphatidyl-N-methylethanolamine (1-16:0, 2-18:1) | endoplasmic reticulum membrane | - | CHO2 [YGR157W] or OPI3 [YJR073C] | -
2500: phosphatidyl-N-methylethanolamine methyltransferase (1-16:0, 2-18:1), ER membrane | S-adenosyl-L-methionine + phosphatidyl-N-methylethanolamine (1-16:0, 2-18:1) → S-adenosyl-L-homocysteine + H+ + phosphatidyl-N,N-dimethylethanolamine (1-16:0, 2-18:1) | endoplasmic reticulum membrane | - | OPI3 [YJR073C] | -
2508: phosphatidyl-N,N-dimethylethanolamine methyltransferase (1-16:0, 2-18:1), ER membrane | S-adenosyl-L-methionine + phosphatidyl-N,N-dimethylethanolamine (1-16:0, 2-18:1) → S-adenosyl-L-homocysteine + H+ + phosphatidylcholine (1-16:0, 2-18:1) | endoplasmic reticulum membrane | - | OPI3 [YJR073C] | -
3992: isa phosphatidylcholine for PC (1-16:0, 2-18:1) | phosphatidylcholine (1-16:0, 2-18:1) → 0.7 phosphatidylcholine | endoplasmic reticulum membrane | - | - | -
3026: PC phospholipase B (1-16:0, 2-18:1), ER membrane | H2O + phosphatidylcholine (1-16:0, 2-18:1) → H+ + oleate + 1-acylglycerophosphocholine (16:0) | endoplasmic reticulum membrane | - | NTE1 [YML059C] | -
2199: fatty-acid--CoA ligase (octadecenoate), ER membrane | ATP + CoA + oleate ⇌ AMP + oleoyl-CoA + diphosphate | endoplasmic reticulum membrane | - | FAA4 [YMR246W] or FAA1 [YOR317W] | -
2315: dihydroxyacetone phosphate acyltransferase (18:1), ER membrane | dihydroxyacetone phosphate + oleoyl-CoA → CoA + acylglycerone phosphate (18:1) | endoplasmic reticulum membrane | - | GPT2 [YKR067W] | -
2327: acyl dhap reductase (18:1), ER membrane | H+ + NADPH + acylglycerone phosphate (18:1) → NADP(+) + 1-acyl-sn-glycerol 3-phosphate (18:1) | endoplasmic reticulum membrane | - | AYR1 [YIL124W] | -
2338: 1-acyl-sn-glycerol-3-phosphate acyltransferase (1-18:1, 2-16:1), ER membrane | palmitoleoyl-CoA + 1-acyl-sn-glycerol 3-phosphate (18:1) → CoA + phosphatidate (1-18:1, 2-16:1) | endoplasmic reticulum membrane | - | ALE1 [YOR175C] | -
2435: CDP-diacylglycerol synthase (1-18:1, 2-16:1), ER membrane | CTP + H+ + phosphatidate (1-18:1, 2-16:1) ⇌ diphosphate + CDP-diacylglycerol (1-18:1, 2-16:1) | endoplasmic reticulum membrane | - | CDS1 [YBR029C] | -
2449: PS synthase (1-18:1, 2-16:1), ER membrane | CDP-diacylglycerol (1-18:1, 2-16:1) + L-serine → CMP + H+ + phosphatidyl-L-serine (1-18:1, 2-16:1) | endoplasmic reticulum membrane | - | CHO1 [YER026C] | -
3982: isa phosphatidyl-L-serine for PS (1-18:1, 2-16:1) | phosphatidyl-L-serine (1-18:1, 2-16:1) → 0.689655 phosphatidyl-L-serine | endoplasmic reticulum membrane | - | - | -
2457: PI synthase (1-18:1, 2-16:1), ER membrane | myo-inositol + CDP-diacylglycerol (1-18:1, 2-16:1) → CMP + H+ + 1-phosphatidyl-1D-myo-inositol (1-18:1, 2-16:1) | endoplasmic reticulum membrane | - | PIS1 [YPR113W] | -
2350: PA phosphatase (1-18:1, 2-16:1), ER membrane | H2O + phosphatidate (1-18:1, 2-16:1) → phosphate + diglyceride (1-18:1, 2-16:1) | endoplasmic reticulum membrane | - | PAH1 [YMR165C] | -
2515: DAG kinase (1-18:1, 2-16:1), ER membrane | CTP + diglyceride (1-18:1, 2-16:1) → CDP + H+ + phosphatidate (1-18:1, 2-16:1) | endoplasmic reticulum membrane | - | DGK1 [YOR311C] | -
2531: cholinephosphotransferase (1-18:1, 2-16:1), ER membrane | CDP-choline + diglyceride (1-18:1, 2-16:1) → CMP + H+ + phosphatidylcholine (1-18:1, 2-16:1) | endoplasmic reticulum membrane | - | EPT1 [YHR123W] or CPT1 [YNL130C] | -
3991: isa phosphatidylcholine for PC (1-18:1, 2-16:1) | phosphatidylcholine (1-18:1, 2-16:1) → 0.7 phosphatidylcholine | endoplasmic reticulum membrane | - | - | -
3025: PC phospholipase B (1-18:1, 2-16:1), ER membrane | H2O + phosphatidylcholine (1-18:1, 2-16:1) → H+ + palmitoleate + 1-acylglycerophosphocholine (18:1) | endoplasmic reticulum membrane | - | NTE1 [YML059C] | -
3033: LPC phospholipase B (18:1), ER membrane | H2O + 1-acylglycerophosphocholine (18:1) → sn-glycero-3-phosphocholine + H+ + oleate | endoplasmic reticulum membrane | - | NTE1 [YML059C] | -
2382: diacylglycerol acyltransferase (1-18:1, 2-16:1, 3-16:1), ER membrane | palmitoleoyl-CoA + diglyceride (1-18:1, 2-16:1) → CoA + triglyceride (1-18:1, 2-16:1, 3-16:1) | endoplasmic reticulum membrane | - | ARE1 [YCR048W] or ARE2 [YNR019W] or DGA1 [YOR245C] | -
2523: ethanolaminephosphotransferase (1-18:1, 2-16:1), ER membrane | CDP-ethanolamine + diglyceride (1-18:1, 2-16:1) → CMP + H+ + phosphatidylethanolamine (1-18:1, 2-16:1) | endoplasmic reticulum membrane | - | EPT1 [YHR123W] | -
4000: isa phosphatidylethanolamine for PE (1-18:1, 2-16:1) | phosphatidylethanolamine (1-18:1, 2-16:1) → 0.684211 phosphatidylethanolamine | endoplasmic reticulum membrane | - | - | -
2491: PE methyltransferase (1-18:1, 2-16:1), ER membrane | S-adenosyl-L-methionine + phosphatidylethanolamine (1-18:1, 2-16:1) → S-adenosyl-L-homocysteine + H+ + phosphatidyl-N-methylethanolamine (1-18:1, 2-16:1) | endoplasmic reticulum membrane | - | CHO2 [YGR157W] or OPI3 [YJR073C] | -
2499: phosphatidyl-N-methylethanolamine methyltransferase (1-18:1, 2-16:1), ER membrane | S-adenosyl-L-methionine + phosphatidyl-N-methylethanolamine (1-18:1, 2-16:1) → S-adenosyl-L-homocysteine + H+ + phosphatidyl-N,N-dimethylethanolamine (1-18:1, 2-16:1) | endoplasmic reticulum membrane | - | OPI3 [YJR073C] | -
2507: phosphatidyl-N,N-dimethylethanolamine methyltransferase (1-18:1, 2-16:1), ER membrane | S-adenosyl-L-methionine + phosphatidyl-N,N-dimethylethanolamine (1-18:1, 2-16:1) → S-adenosyl-L-homocysteine + H+ + phosphatidylcholine (1-18:1, 2-16:1) | endoplasmic reticulum membrane | - | OPI3 [YJR073C] | -
2390: diacylglycerol acyltransferase (1-18:1, 2-16:1, 3-18:0), ER membrane | diglyceride (1-18:1, 2-16:1) + stearoyl-CoA → CoA + triglyceride (1-18:1, 2-16:1, 3-18:0) | endoplasmic reticulum membrane | - | ARE1 [YCR048W] or ARE2 [YNR019W] or DGA1 [YOR245C] | -
4028: isa triglyceride for TAG (1-18:1, 2-16:1, 3-18:0) | triglyceride (1-18:1, 2-16:1, 3-18:0) → 0.679012 triglyceride | endoplasmic reticulum membrane | - | - | -
2398: diacylglycerol acyltransferase (1-18:1, 2-16:1, 3-18:1), ER membrane | oleoyl-CoA + diglyceride (1-18:1, 2-16:1) → CoA + triglyceride (1-18:1, 2-16:1, 3-18:1) | endoplasmic reticulum membrane | - | ARE1 [YCR048W] or ARE2 [YNR019W] or DGA1 [YOR245C] | -
2374: diacylglycerol acyltransferase (1-18:1, 2-16:1, 3-16:0), ER membrane | palmitoyl-CoA + diglyceride (1-18:1, 2-16:1) → CoA + triglyceride (1-18:1, 2-16:1, 3-16:0) | endoplasmic reticulum membrane | - | ARE1 [YCR048W] or ARE2 [YNR019W] or DGA1 [YOR245C] | -
4012: isa triglyceride for TAG (1-18:1, 2-16:1, 3-16:0) | triglyceride (1-18:1, 2-16:1, 3-16:0) → 0.654321 triglyceride | endoplasmic reticulum membrane | - | - | -
2339: 1-acyl-sn-glycerol-3-phosphate acyltransferase (1-18:1, 2-18:1), ER membrane | oleoyl-CoA + 1-acyl-sn-glycerol 3-phosphate (18:1) → CoA + phosphatidate (1-18:1, 2-18:1) | endoplasmic reticulum membrane | - | SLC1 [YDL052C] or ALE1 [YOR175C] | -
2439: CDP-diacylglycerol synthase (1-18:1, 2-18:1), ER membrane | CTP + H+ + phosphatidate (1-18:1, 2-18:1) ⇌ diphosphate + CDP-diacylglycerol (1-18:1, 2-18:1) | endoplasmic reticulum membrane | - | CDS1 [YBR029C] | -
2453: PS synthase (1-18:1, 2-18:1), ER membrane | CDP-diacylglycerol (1-18:1, 2-18:1) + L-serine → CMP + H+ + phosphatidyl-L-serine (1-18:1, 2-18:1) | endoplasmic reticulum membrane | - | CHO1 [YER026C] | -
3986: isa phosphatidyl-L-serine for PS (1-18:1, 2-18:1) | phosphatidyl-L-serine (1-18:1, 2-18:1) → 0.724138 phosphatidyl-L-serine | endoplasmic reticulum membrane | - | - | -
2461: PI synthase (1-18:1, 2-18:1), ER membrane | myo-inositol + CDP-diacylglycerol (1-18:1, 2-18:1) → CMP + H+ + 1-phosphatidyl-1D-myo-inositol (1-18:1, 2-18:1) | endoplasmic reticulum membrane | - | PIS1 [YPR113W] | -
2351: PA phosphatase (1-18:1, 2-18:1), ER membrane | H2O + phosphatidate (1-18:1, 2-18:1) → phosphate + diglyceride (1-18:1, 2-18:1) | endoplasmic reticulum membrane | - | PAH1 [YMR165C] | -
2535: cholinephosphotransferase (1-18:1, 2-18:1), ER membrane | CDP-choline + diglyceride (1-18:1, 2-18:1) → CMP + H+ + phosphatidylcholine (1-18:1, 2-18:1) | endoplasmic reticulum membrane | - | EPT1 [YHR123W] or CPT1 [YNL130C] | -
3995: isa phosphatidylcholine for PC (1-18:1, 2-18:1) | phosphatidylcholine (1-18:1, 2-18:1) → 0.733333 phosphatidylcholine | endoplasmic reticulum membrane | - | - | -
3029: PC phospholipase B (1-18:1, 2-18:1), ER membrane | H2O + phosphatidylcholine (1-18:1, 2-18:1) → H+ + oleate + 1-acylglycerophosphocholine (18:1) | endoplasmic reticulum membrane | - | NTE1 [YML059C] | -
2519: DAG kinase (1-18:1, 2-18:1), ER membrane | CTP + diglyceride (1-18:1, 2-18:1) → CDP + H+ + phosphatidate (1-18:1, 2-18:1) | endoplasmic reticulum membrane | - | DGK1 [YOR311C] | -
2527: ethanolaminephosphotransferase (1-18:1, 2-18:1), ER membrane | CDP-ethanolamine + diglyceride (1-18:1, 2-18:1) → CMP + H+ + phosphatidylethanolamine (1-18:1, 2-18:1) | endoplasmic reticulum membrane | - | EPT1 [YHR123W] | -
4004: isa phosphatidylethanolamine for PE (1-18:1, 2-18:1) | phosphatidylethanolamine (1-18:1, 2-18:1) → 0.719298 phosphatidylethanolamine | endoplasmic reticulum membrane | - | - | -
2495: PE methyltransferase (1-18:1, 2-18:1), ER membrane | S-adenosyl-L-methionine + phosphatidylethanolamine (1-18:1, 2-18:1) → S-adenosyl-L-homocysteine + H+ + phosphatidyl-N-methylethanolamine (1-18:1, 2-18:1) | endoplasmic reticulum membrane | - | CHO2 [YGR157W] or OPI3 [YJR073C] | -
2503: phosphatidyl-N-methylethanolamine methyltransferase (1-18:1, 2-18:1), ER membrane | S-adenosyl-L-methionine + phosphatidyl-N-methylethanolamine (1-18:1, 2-18:1) → S-adenosyl-L-homocysteine + H+ + phosphatidyl-N,N-dimethylethanolamine (1-18:1, 2-18:1) | endoplasmic reticulum membrane | - | OPI3 [YJR073C] | -
2511: phosphatidyl-N,N-dimethylethanolamine methyltransferase (1-18:1, 2-18:1), ER membrane | S-adenosyl-L-methionine + phosphatidyl-N,N-dimethylethanolamine (1-18:1, 2-18:1) → S-adenosyl-L-homocysteine + H+ + phosphatidylcholine (1-18:1, 2-18:1) | endoplasmic reticulum membrane | - | OPI3 [YJR073C] | -
2391: diacylglycerol acyltransferase (1-18:1, 2-18:1, 3-18:0), ER membrane | diglyceride (1-18:1, 2-18:1) + stearoyl-CoA → CoA + triglyceride (1-18:1, 2-18:1, 3-18:0) | endoplasmic reticulum membrane | - | ARE1 [YCR048W] or ARE2 [YNR019W] or DGA1 [YOR245C] | -
4029: isa triglyceride for TAG (1-18:1, 2-18:1, 3-18:0) | triglyceride (1-18:1, 2-18:1, 3-18:0) → 0.703704 triglyceride | endoplasmic reticulum membrane | - | - | -
2399: diacylglycerol acyltransferase (1-18:1, 2-18:1, 3-18:1), ER membrane | oleoyl-CoA + diglyceride (1-18:1, 2-18:1) → CoA + triglyceride (1-18:1, 2-18:1, 3-18:1) | endoplasmic reticulum membrane | - | ARE1 [YCR048W] or ARE2 [YNR019W] or DGA1 [YOR245C] | -
2375: diacylglycerol acyltransferase (1-18:1, 2-18:1, 3-16:0), ER membrane | palmitoyl-CoA + diglyceride (1-18:1, 2-18:1) → CoA + triglyceride (1-18:1, 2-18:1, 3-16:0) | endoplasmic reticulum membrane | - | ARE1 [YCR048W] or ARE2 [YNR019W] or DGA1 [YOR245C] | -
4013: isa triglyceride for TAG (1-18:1, 2-18:1, 3-16:0) | triglyceride (1-18:1, 2-18:1, 3-16:0) → 0.679012 triglyceride | endoplasmic reticulum membrane | - | - | -
2383: diacylglycerol acyltransferase (1-18:1, 2-18:1, 3-16:1), ER membrane | palmitoleoyl-CoA + diglyceride (1-18:1, 2-18:1) → CoA + triglyceride (1-18:1, 2-18:1, 3-16:1) | endoplasmic reticulum membrane | - | ARE1 [YCR048W] or ARE2 [YNR019W] or DGA1 [YOR245C] | -
2311: glycerol-3-phosphate acyltransferase (18:1), ER membrane | glycerol 3-phosphate + oleoyl-CoA → CoA + 1-acyl-sn-glycerol 3-phosphate (18:1) | endoplasmic reticulum membrane | - | GPT2 [YKR067W] | -
0130: acyl-CoA:sterol acyltransferase (oleoyl-CoA:zymosterol), ER membrane | oleoyl-CoA + zymosterol ⇌ CoA + zymosteryl oleate | endoplasmic reticulum membrane | - | ARE1 [YCR048W] | -
0127: acyl-CoA:sterol acyltransferase (oleoyl-CoA:ergosterol), ER membrane | ergosterol + oleoyl-CoA ⇌ CoA + ergosteryl oleate | endoplasmic reticulum membrane | - | ARE1 [YCR048W] or ARE2 [YNR019W] | -
3972: isa ergosterol ester for ergosteryl oleate | ergosteryl oleate → ergosterol ester | endoplasmic reticulum membrane | - | - | -
0126: acyl-CoA:sterol acyltransferase (oleoyl-CoA:episterol), ER membrane | episterol + oleoyl-CoA ⇌ CoA + episteryl oleate | endoplasmic reticulum membrane | - | ARE1 [YCR048W] | -
0129: acyl-CoA:sterol acyltransferase (oleoyl-CoA:lanosterol), ER membrane | lanosterol + oleoyl-CoA ⇌ CoA + lanosteryl oleate | endoplasmic reticulum membrane | - | ARE1 [YCR048W] | -
0128: acyl-CoA:sterol acyltransferase (oleoyl-CoA:fecosterol), ER membrane | fecosterol + oleoyl-CoA ⇌ CoA + fecosteryl oleate | endoplasmic reticulum membrane | - | ARE1 [YCR048W] | -
2396: diacylglycerol acyltransferase (1-18:0, 2-16:1, 3-18:1), ER membrane | oleoyl-CoA + diglyceride (1-18:0, 2-16:1) → CoA + triglyceride (1-18:0, 2-16:1, 3-18:1) | endoplasmic reticulum membrane | - | ARE1 [YCR048W] or ARE2 [YNR019W] or DGA1 [YOR245C] | -
2397: diacylglycerol acyltransferase (1-18:0, 2-18:1, 3-18:1), ER membrane | oleoyl-CoA + diglyceride (1-18:0, 2-18:1) → CoA + triglyceride (1-18:0, 2-18:1, 3-18:1) | endoplasmic reticulum membrane | - | ARE1 [YCR048W] or ARE2 [YNR019W] or DGA1 [YOR245C] | -
2394: diacylglycerol acyltransferase (1-16:1, 2-16:1, 3-18:1), ER membrane | oleoyl-CoA + diglyceride (1-16:1, 2-16:1) → CoA + triglyceride (1-16:1, 2-16:1, 3-18:1) | endoplasmic reticulum membrane | - | ARE1 [YCR048W] or ARE2 [YNR019W] or DGA1 [YOR245C] | -
2395: diacylglycerol acyltransferase (1-16:1, 2-18:1, 3-18:1), ER membrane | oleoyl-CoA + diglyceride (1-16:1, 2-18:1) → CoA + triglyceride (1-16:1, 2-18:1, 3-18:1) | endoplasmic reticulum membrane | - | ARE1 [YCR048W] or ARE2 [YNR019W] or DGA1 [YOR245C] | -
2392: diacylglycerol acyltransferase (1-16:0, 2-16:1, 3-18:1), ER membrane | oleoyl-CoA + diglyceride (1-16:0, 2-16:1) → CoA + triglyceride (1-16:0, 2-16:1, 3-18:1) | endoplasmic reticulum membrane | - | ARE1 [YCR048W] or ARE2 [YNR019W] or DGA1 [YOR245C] | -
2393: diacylglycerol acyltransferase (1-16:0, 2-18:1, 3-18:1), ER membrane | oleoyl-CoA + diglyceride (1-16:0, 2-18:1) → CoA + triglyceride (1-16:0, 2-18:1, 3-18:1) | endoplasmic reticulum membrane | - | ARE1 [YCR048W] or ARE2 [YNR019W] or DGA1 [YOR245C] | -
2335: 1-acyl-sn-glycerol-3-phosphate acyltransferase (1-16:1, 2-18:1), ER membrane | oleoyl-CoA + 1-acyl-sn-glycerol 3-phosphate (16:1) → CoA + phosphatidate (1-16:1, 2-18:1) | endoplasmic reticulum membrane | - | SLC1 [YDL052C] or ALE1 [YOR175C] | -
2437: CDP-diacylglycerol synthase (1-16:1, 2-18:1), ER membrane | CTP + H+ + phosphatidate (1-16:1, 2-18:1) ⇌ diphosphate + CDP-diacylglycerol (1-16:1, 2-18:1) | endoplasmic reticulum membrane | - | CDS1 [YBR029C] | -
2459: PI synthase (1-16:1, 2-18:1), ER membrane | myo-inositol + CDP-diacylglycerol (1-16:1, 2-18:1) → CMP + H+ + 1-phosphatidyl-1D-myo-inositol (1-16:1, 2-18:1) | endoplasmic reticulum membrane | - | PIS1 [YPR113W] | -
2451: PS synthase (1-16:1, 2-18:1), ER membrane | CDP-diacylglycerol (1-16:1, 2-18:1) + L-serine → CMP + H+ + phosphatidyl-L-serine (1-16:1, 2-18:1) | endoplasmic reticulum membrane | - | CHO1 [YER026C] | -
3984: isa phosphatidyl-L-serine for PS (1-16:1, 2-18:1) | phosphatidyl-L-serine (1-16:1, 2-18:1) → 0.689655 phosphatidyl-L-serine | endoplasmic reticulum membrane | - | - | -
2347: PA phosphatase (1-16:1, 2-18:1), ER membrane | H2O + phosphatidate (1-16:1, 2-18:1) → phosphate + diglyceride (1-16:1, 2-18:1) | endoplasmic reticulum membrane | - | PAH1 [YMR165C] | -
2517: DAG kinase (1-16:1, 2-18:1), ER membrane | CTP + diglyceride (1-16:1, 2-18:1) → CDP + H+ + phosphatidate (1-16:1, 2-18:1) | endoplasmic reticulum membrane | - | DGK1 [YOR311C] | -
2525: ethanolaminephosphotransferase (1-16:1, 2-18:1), ER membrane | CDP-ethanolamine + diglyceride (1-16:1, 2-18:1) → CMP + H+ + phosphatidylethanolamine (1-16:1, 2-18:1) | endoplasmic reticulum membrane | - | EPT1 [YHR123W] | -
4002: isa phosphatidylethanolamine for PE (1-16:1, 2-18:1) | phosphatidylethanolamine (1-16:1, 2-18:1) → 0.684211 phosphatidylethanolamine | endoplasmic reticulum membrane | - | - | -
2493: PE methyltransferase (1-16:1, 2-18:1), ER membrane | S-adenosyl-L-methionine + phosphatidylethanolamine (1-16:1, 2-18:1) → S-adenosyl-L-homocysteine + H+ + phosphatidyl-N-methylethanolamine (1-16:1, 2-18:1) | endoplasmic reticulum membrane | - | CHO2 [YGR157W] or OPI3 [YJR073C] | -
2501: phosphatidyl-N-methylethanolamine methyltransferase (1-16:1, 2-18:1), ER membrane | S-adenosyl-L-methionine + phosphatidyl-N-methylethanolamine (1-16:1, 2-18:1) → S-adenosyl-L-homocysteine + H+ + phosphatidyl-N,N-dimethylethanolamine (1-16:1, 2-18:1) | endoplasmic reticulum membrane | - | OPI3 [YJR073C] | -
2509: phosphatidyl-N,N-dimethylethanolamine methyltransferase (1-16:1, 2-18:1), ER membrane | S-adenosyl-L-methionine + phosphatidyl-N,N-dimethylethanolamine (1-16:1, 2-18:1) → S-adenosyl-L-homocysteine + H+ + phosphatidylcholine (1-16:1, 2-18:1) | endoplasmic reticulum membrane | - | OPI3 [YJR073C] | -
3993: isa phosphatidylcholine for PC (1-16:1, 2-18:1) | phosphatidylcholine (1-16:1, 2-18:1) → 0.7 phosphatidylcholine | endoplasmic reticulum membrane | - | - | -
3027: PC phospholipase B (1-16:1, 2-18:1), ER membrane | H2O + phosphatidylcholine (1-16:1, 2-18:1) → H+ + oleate + 1-acylglycerophosphocholine (16:1) | endoplasmic reticulum membrane | - | NTE1 [YML059C] | -
2387: diacylglycerol acyltransferase (1-16:1, 2-18:1, 3-18:0), ER membrane | diglyceride (1-16:1, 2-18:1) + stearoyl-CoA → CoA + triglyceride (1-16:1, 2-18:1, 3-18:0) | endoplasmic reticulum membrane | - | ARE1 [YCR048W] or ARE2 [YNR019W] or DGA1 [YOR245C] | -
4025: isa triglyceride for TAG (1-16:1, 2-18:1, 3-18:0) | triglyceride (1-16:1, 2-18:1, 3-18:0) → 0.679012 triglyceride | endoplasmic reticulum membrane | - | - | -
2379: diacylglycerol acyltransferase (1-16:1, 2-18:1, 3-16:1), ER membrane | palmitoleoyl-CoA + diglyceride (1-16:1, 2-18:1) → CoA + triglyceride (1-16:1, 2-18:1, 3-16:1) | endoplasmic reticulum membrane | - | ARE1 [YCR048W] or ARE2 [YNR019W] or DGA1 [YOR245C] | -
2371: diacylglycerol acyltransferase (1-16:1, 2-18:1, 3-16:0), ER membrane | palmitoyl-CoA + diglyceride (1-16:1, 2-18:1) → CoA + triglyceride (1-16:1, 2-18:1, 3-16:0) | endoplasmic reticulum membrane | - | ARE1 [YCR048W] or ARE2 [YNR019W] or DGA1 [YOR245C] | -
4009: isa triglyceride for TAG (1-16:1, 2-18:1, 3-16:0) | triglyceride (1-16:1, 2-18:1, 3-16:0) → 0.654321 triglyceride | endoplasmic reticulum membrane | - | - | -
2533: cholinephosphotransferase (1-16:1, 2-18:1), ER membrane | CDP-choline + diglyceride (1-16:1, 2-18:1) → CMP + H+ + phosphatidylcholine (1-16:1, 2-18:1) | endoplasmic reticulum membrane | - | EPT1 [YHR123W] or CPT1 [YNL130C] | -
2337: 1-acyl-sn-glycerol-3-phosphate acyltransferase (1-18:0, 2-18:1), ER membrane | oleoyl-CoA + 1-acyl-sn-glycerol 3-phosphate (18:0) → CoA + phosphatidate (1-18:0, 2-18:1) | endoplasmic reticulum membrane | - | SLC1 [YDL052C] or ALE1 [YOR175C] | -
2438: CDP-diacylglycerol synthase (1-18:0, 2-18:1), ER membrane | CTP + H+ + phosphatidate (1-18:0, 2-18:1) ⇌ diphosphate + CDP-diacylglycerol (1-18:0, 2-18:1) | endoplasmic reticulum membrane | - | CDS1 [YBR029C] | -
2452: PS synthase (1-18:0, 2-18:1), ER membrane | CDP-diacylglycerol (1-18:0, 2-18:1) + L-serine → CMP + H+ + phosphatidyl-L-serine (1-18:0, 2-18:1) | endoplasmic reticulum membrane | - | CHO1 [YER026C] | -
3985: isa phosphatidyl-L-serine for PS (1-18:0, 2-18:1) | phosphatidyl-L-serine (1-18:0, 2-18:1) → 0.724138 phosphatidyl-L-serine | endoplasmic reticulum membrane | - | - | -
2460: PI synthase (1-18:0, 2-18:1), ER membrane | myo-inositol + CDP-diacylglycerol (1-18:0, 2-18:1) → CMP + H+ + 1-phosphatidyl-1D-myo-inositol (1-18:0, 2-18:1) | endoplasmic reticulum membrane | - | PIS1 [YPR113W] | -
2463: lysoPI acyltransferase (1-18:0, 2-18:1), ER membrane | sn-2-acyl-1-lysophosphatidylinositol (18:1) + stearoyl-CoA ⇌ CoA + 1-phosphatidyl-1D-myo-inositol (1-18:0, 2-18:1) | endoplasmic reticulum membrane | - | CST26 [YBR042C] | -
2349: PA phosphatase (1-18:0, 2-18:1), ER membrane | H2O + phosphatidate (1-18:0, 2-18:1) → phosphate + diglyceride (1-18:0, 2-18:1) | endoplasmic reticulum membrane | - | PAH1 [YMR165C] | -
2381: diacylglycerol acyltransferase (1-18:0, 2-18:1, 3-16:1), ER membrane | palmitoleoyl-CoA + diglyceride (1-18:0, 2-18:1) → CoA + triglyceride (1-18:0, 2-18:1, 3-16:1) | endoplasmic reticulum membrane | - | ARE1 [YCR048W] or ARE2 [YNR019W] or DGA1 [YOR245C] | -
2518: DAG kinase (1-18:0, 2-18:1), ER membrane | CTP + diglyceride (1-18:0, 2-18:1) → CDP + H+ + phosphatidate (1-18:0, 2-18:1) | endoplasmic reticulum membrane | - | DGK1 [YOR311C] | -
2534: cholinephosphotransferase (1-18:0, 2-18:1), ER membrane | CDP-choline + diglyceride (1-18:0, 2-18:1) → CMP + H+ + phosphatidylcholine (1-18:0, 2-18:1) | endoplasmic reticulum membrane | - | EPT1 [YHR123W] or CPT1 [YNL130C] | -
3994: isa phosphatidylcholine for PC (1-18:0, 2-18:1) | phosphatidylcholine (1-18:0, 2-18:1) → 0.733333 phosphatidylcholine | endoplasmic reticulum membrane | - | - | -
3028: PC phospholipase B (1-18:0, 2-18:1), ER membrane | H2O + phosphatidylcholine (1-18:0, 2-18:1) → H+ + oleate + 1-acylglycerophosphocholine (18:0) | endoplasmic reticulum membrane | - | NTE1 [YML059C] | -
3032: LPC phospholipase B (18:0), ER membrane | H2O + 1-acylglycerophosphocholine (18:0) → sn-glycero-3-phosphocholine + H+ + stearate | endoplasmic reticulum membrane | - | NTE1 [YML059C] | -
2198: fatty-acid--CoA ligase (octadecanoate), ER membrane | ATP + CoA + stearate ⇌ AMP + diphosphate + stearoyl-CoA | endoplasmic reticulum membrane | - | FAA4 [YMR246W] or FAA1 [YOR317W] | -
2314: dihydroxyacetone phosphate acyltransferase (18:0), ER membrane | dihydroxyacetone phosphate + stearoyl-CoA → CoA + acylglycerone phosphate (18:0) | endoplasmic reticulum membrane | - | GPT2 [YKR067W] | -
2326: acyl dhap reductase (18:0), ER membrane | H+ + NADPH + acylglycerone phosphate (18:0) → NADP(+) + 1-acyl-sn-glycerol 3-phosphate (18:0) | endoplasmic reticulum membrane | - | AYR1 [YIL124W] | -
2336: 1-acyl-sn-glycerol-3-phosphate acyltransferase (1-18:0, 2-16:1), ER membrane | palmitoleoyl-CoA + 1-acyl-sn-glycerol 3-phosphate (18:0) → CoA + phosphatidate (1-18:0, 2-16:1) | endoplasmic reticulum membrane | - | ALE1 [YOR175C] | -
2434: CDP-diacylglycerol synthase (1-18:0, 2-16:1), ER membrane | CTP + H+ + phosphatidate (1-18:0, 2-16:1) ⇌ diphosphate + CDP-diacylglycerol (1-18:0, 2-16:1) | endoplasmic reticulum membrane | - | CDS1 [YBR029C] | -
2448: PS synthase (1-18:0, 2-16:1), ER membrane | CDP-diacylglycerol (1-18:0, 2-16:1) + L-serine → CMP + H+ + phosphatidyl-L-serine (1-18:0, 2-16:1) | endoplasmic reticulum membrane | - | CHO1 [YER026C] | -
3981: isa phosphatidyl-L-serine for PS (1-18:0, 2-16:1) | phosphatidyl-L-serine (1-18:0, 2-16:1) → 0.689655 phosphatidyl-L-serine | endoplasmic reticulum membrane | - | - | -
2456: PI synthase (1-18:0, 2-16:1), ER membrane | myo-inositol + CDP-diacylglycerol (1-18:0, 2-16:1) → CMP + H+ + 1-phosphatidyl-1D-myo-inositol (1-18:0, 2-16:1) | endoplasmic reticulum membrane | - | PIS1 [YPR113W] | -
2462: lysoPI acyltransferase (1-18:0, 2-16:1), ER membrane | sn-2-acyl-1-lysophosphatidylinositol (16:1) + stearoyl-CoA ⇌ CoA + 1-phosphatidyl-1D-myo-inositol (1-18:0, 2-16:1) | endoplasmic reticulum membrane | - | CST26 [YBR042C] | -
2348: PA phosphatase (1-18:0, 2-16:1), ER membrane | H2O + phosphatidate (1-18:0, 2-16:1) → phosphate + diglyceride (1-18:0, 2-16:1) | endoplasmic reticulum membrane | - | PAH1 [YMR165C] | -
2514: DAG kinase (1-18:0, 2-16:1), ER membrane | CTP + diglyceride (1-18:0, 2-16:1) → CDP + H+ + phosphatidate (1-18:0, 2-16:1) | endoplasmic reticulum membrane | - | DGK1 [YOR311C] | -
2522: ethanolaminephosphotransferase (1-18:0, 2-16:1), ER membrane | CDP-ethanolamine + diglyceride (1-18:0, 2-16:1) → CMP + H+ + phosphatidylethanolamine (1-18:0, 2-16:1) | endoplasmic reticulum membrane | - | EPT1 [YHR123W] | -
3999: isa phosphatidylethanolamine for PE (1-18:0, 2-16:1) | phosphatidylethanolamine (1-18:0, 2-16:1) → 0.684211 phosphatidylethanolamine | endoplasmic reticulum membrane | - | - | -
2490: PE methyltransferase (1-18:0, 2-16:1), ER membrane | S-adenosyl-L-methionine + phosphatidylethanolamine (1-18:0, 2-16:1) → S-adenosyl-L-homocysteine + H+ + phosphatidyl-N-methylethanolamine (1-18:0, 2-16:1) | endoplasmic reticulum membrane | - | CHO2 [YGR157W] or OPI3 [YJR073C] | -
2498: phosphatidyl-N-methylethanolamine methyltransferase (1-18:0, 2-16:1), ER membrane | S-adenosyl-L-methionine + phosphatidyl-N-methylethanolamine (1-18:0, 2-16:1) → S-adenosyl-L-homocysteine + H+ + phosphatidyl-N,N-dimethylethanolamine (1-18:0, 2-16:1) | endoplasmic reticulum membrane | - | OPI3 [YJR073C] | -
2506: phosphatidyl-N,N-dimethylethanolamine methyltransferase (1-18:0, 2-16:1), ER membrane | S-adenosyl-L-methionine + phosphatidyl-N,N-dimethylethanolamine (1-18:0, 2-16:1) → S-adenosyl-L-homocysteine + H+ + phosphatidylcholine (1-18:0, 2-16:1) | endoplasmic reticulum membrane | - | OPI3 [YJR073C] | -
3990: isa phosphatidylcholine for PC (1-18:0, 2-16:1) | phosphatidylcholine (1-18:0, 2-16:1) → 0.7 phosphatidylcholine | endoplasmic reticulum membrane | - | - | -
3024: PC phospholipase B (1-18:0, 2-16:1), ER membrane | H2O + phosphatidylcholine (1-18:0, 2-16:1) → H+ + palmitoleate + 1-acylglycerophosphocholine (18:0) | endoplasmic reticulum membrane | - | NTE1 [YML059C] | -
2380: diacylglycerol acyltransferase (1-18:0, 2-16:1, 3-16:1), ER membrane | palmitoleoyl-CoA + diglyceride (1-18:0, 2-16:1) → CoA + triglyceride (1-18:0, 2-16:1, 3-16:1) | endoplasmic reticulum membrane | - | ARE1 [YCR048W] or ARE2 [YNR019W] or DGA1 [YOR245C] | -
2388: diacylglycerol acyltransferase (1-18:0, 2-16:1, 3-18:0), ER membrane | diglyceride (1-18:0, 2-16:1) + stearoyl-CoA → CoA + triglyceride (1-18:0, 2-16:1, 3-18:0) | endoplasmic reticulum membrane | - | ARE1 [YCR048W] or ARE2 [YNR019W] or DGA1 [YOR245C] | -
4026: isa triglyceride for TAG (1-18:0, 2-16:1, 3-18:0) | triglyceride (1-18:0, 2-16:1, 3-18:0) → 0.679012 triglyceride | endoplasmic reticulum membrane | - | - | -
2372: diacylglycerol acyltransferase (1-18:0, 2-16:1, 3-16:0), ER membrane | palmitoyl-CoA + diglyceride (1-18:0, 2-16:1) → CoA + triglyceride (1-18:0, 2-16:1, 3-16:0) | endoplasmic reticulum membrane | - | ARE1 [YCR048W] or ARE2 [YNR019W] or DGA1 [YOR245C] | -
4010: isa triglyceride for TAG (1-18:0, 2-16:1, 3-16:0) | triglyceride (1-18:0, 2-16:1, 3-16:0) → 0.654321 triglyceride | endoplasmic reticulum membrane | - | - | -
2530: cholinephosphotransferase (1-18:0, 2-16:1), ER membrane | CDP-choline + diglyceride (1-18:0, 2-16:1) → CMP + H+ + phosphatidylcholine (1-18:0, 2-16:1) | endoplasmic reticulum membrane | - | EPT1 [YHR123W] or CPT1 [YNL130C] | -
2310: glycerol-3-phosphate acyltransferase (18:0), ER membrane | glycerol 3-phosphate + stearoyl-CoA → CoA + 1-acyl-sn-glycerol 3-phosphate (18:0) | endoplasmic reticulum membrane | - | GPT2 [YKR067W] | -
2183: stearoyl-CoA desaturase (n-C18:0CoA -> n-C18:1CoA), ER membrane | H+ + NADH + oxygen + stearoyl-CoA → 2 H2O + NAD + oleoyl-CoA | endoplasmic reticulum membrane | - | OLE1 [YGL055W] | -
2157: elongase II or III (3-oxoicosanoyl-CoA) | H+ + malonyl-CoA + stearoyl-CoA → CO2 + CoA + 3-oxoicosanoyl-CoA | endoplasmic reticulum membrane | - | ELO2 [YCR034W] or ELO3 [YLR372W] | -
2164: B-ketoacyl-CoA reductase (3-hydroxyicosanoyl-CoA) | H+ + NADPH + 3-oxoicosanoyl-CoA → NADP(+) + 3-hydroxyicosanoyl-CoA | endoplasmic reticulum membrane | - | IFA38 [YBR159W] | -
2171: B-hydroxyacyl-CoA dehydratase (trans-icos-2-enoyl-CoA) | 3-hydroxyicosanoyl-CoA ⇌ H2O + trans-icos-2-enoyl-CoA | endoplasmic reticulum membrane | - | PHS1 [YJL097W] | -
2178: trans-2-enoyl-CoA reductase (n-C20:0CoA) | H+ + NADPH + trans-icos-2-enoyl-CoA → NADP(+) + icosanoyl-CoA | endoplasmic reticulum membrane | - | TSC13 [YDL015C] | -
2158: elongase II or III (3-oxodocosanoyl-CoA) | H+ + malonyl-CoA + icosanoyl-CoA → CO2 + CoA + 3-oxodocosanoyl-CoA | endoplasmic reticulum membrane | - | ELO2 [YCR034W] or ELO3 [YLR372W] | -
2165: B-ketoacyl-CoA reductase (3-hydroxydocosanoyl-CoA) | H+ + NADPH + 3-oxodocosanoyl-CoA → NADP(+) + 3-hydroxydocosanoyl-CoA | endoplasmic reticulum membrane | - | IFA38 [YBR159W] | -
2172: B-hydroxyacyl-CoA dehydratase (trans-docos-2-enoyl-CoA) | 3-hydroxydocosanoyl-CoA ⇌ H2O + trans-docos-2-enoyl-CoA | endoplasmic reticulum membrane | - | PHS1 [YJL097W] | -
2179: trans-2-enoyl-CoA reductase (n-C22:0CoA) | H+ + NADPH + trans-docos-2-enoyl-CoA → docosanoyl-CoA + NADP(+) | endoplasmic reticulum membrane | - | TSC13 [YDL015C] | -
2213: fatty-acid--CoA ligase (behenate), ER membrane | ATP + CoA + behenate ⇌ AMP + docosanoyl-CoA + diphosphate | endoplasmic reticulum membrane | - | FAT1 [YBR041W] | -
2159: elongase II or III (3-oxotetracosanoyl-CoA) | docosanoyl-CoA + H+ + malonyl-CoA → CO2 + CoA + 3-oxotetracosanoyl-CoA | endoplasmic reticulum membrane | - | ELO2 [YCR034W] or ELO3 [YLR372W] | -
2166: B-ketoacyl-CoA reductase (3-hydroxytetracosanoyl-CoA) | H+ + NADPH + 3-oxotetracosanoyl-CoA → NADP(+) + 3-hydroxytetracosanoyl-CoA | endoplasmic reticulum membrane | - | IFA38 [YBR159W] | -
2173: B-hydroxyacyl-CoA dehydratase (trans-tetracos-2-enoyl-CoA) | 3-hydroxytetracosanoyl-CoA ⇌ H2O + trans-tetracos-2-enoyl-CoA | endoplasmic reticulum membrane | - | PHS1 [YJL097W] | -
2180: trans-2-enoyl-CoA reductase (n-C24:0CoA) | H+ + NADPH + trans-tetracos-2-enoyl-CoA → tetracosanoyl-CoA + NADP(+) | endoplasmic reticulum membrane | - | TSC13 [YDL015C] | -
2214: fatty-acid--CoA ligase (lignoceric acid), ER membrane | ATP + CoA + lignoceric acid ⇌ AMP + tetracosanoyl-CoA + diphosphate | endoplasmic reticulum membrane | - | FAT1 [YBR041W] | -
2160: elongase III (3-oxohexacosanoyl-CoA) | H+ + tetracosanoyl-CoA + malonyl-CoA → 3-oxohexacosanoyl-CoA + CO2 + CoA | endoplasmic reticulum membrane | - | ELO3 [YLR372W] | -
2167: B-ketoacyl-CoA reductase ((S)-3-hydroxyhexacosanoyl-CoA) | 3-oxohexacosanoyl-CoA + H+ + NADPH → NADP(+) + (S)-3-hydroxyhexacosanoyl-CoA | endoplasmic reticulum membrane | - | IFA38 [YBR159W] | -
2174: B-hydroxyacyl-CoA dehydratase (trans-hexacos-2-enoyl-CoA) | (S)-3-hydroxyhexacosanoyl-CoA ⇌ H2O + trans-hexacos-2-enoyl-CoA | endoplasmic reticulum membrane | - | PHS1 [YJL097W] | -
2181: trans-2-enoyl-CoA reductase (n-C26:0CoA) | H+ + trans-hexacos-2-enoyl-CoA + NADPH → hexacosanoyl-CoA + NADP(+) | endoplasmic reticulum membrane | - | TSC13 [YDL015C] | -
2215: fatty-acid--CoA ligase (cerotic acid), ER membrane | ATP + CoA + cerotic acid ⇌ AMP + hexacosanoyl-CoA + diphosphate | endoplasmic reticulum membrane | - | FAT1 [YBR041W] | -
2386: diacylglycerol acyltransferase (1-16:1, 2-16:1, 3-18:0), ER membrane | diglyceride (1-16:1, 2-16:1) + stearoyl-CoA → CoA + triglyceride (1-16:1, 2-16:1, 3-18:0) | endoplasmic reticulum membrane | - | ARE1 [YCR048W] or ARE2 [YNR019W] or DGA1 [YOR245C] | -
4024: isa triglyceride for TAG (1-16:1, 2-16:1, 3-18:0) | triglyceride (1-16:1, 2-16:1, 3-18:0) → 0.654321 triglyceride | endoplasmic reticulum membrane | - | - | -
2385: diacylglycerol acyltransferase (1-16:0, 2-18:1, 3-18:0), ER membrane | diglyceride (1-16:0, 2-18:1) + stearoyl-CoA → CoA + triglyceride (1-16:0, 2-18:1, 3-18:0) | endoplasmic reticulum membrane | - | ARE1 [YCR048W] or ARE2 [YNR019W] or DGA1 [YOR245C] | -
4023: isa triglyceride for TAG (1-16:0, 2-18:1, 3-18:0) | triglyceride (1-16:0, 2-18:1, 3-18:0) → 0.679012 triglyceride | endoplasmic reticulum membrane | - | - | -
2389: diacylglycerol acyltransferase (1-18:0, 2-18:1, 3-18:0), ER membrane | diglyceride (1-18:0, 2-18:1) + stearoyl-CoA → CoA + triglyceride (1-18:0, 2-18:1, 3-18:0) | endoplasmic reticulum membrane | - | ARE1 [YCR048W] or ARE2 [YNR019W] or DGA1 [YOR245C] | -
4027: isa triglyceride for TAG (1-18:0, 2-18:1, 3-18:0) | triglyceride (1-18:0, 2-18:1, 3-18:0) → 0.703704 triglyceride | endoplasmic reticulum membrane | - | - | -
2384: diacylglycerol acyltransferase (1-16:0, 2-16:1, 3-18:0), ER membrane | diglyceride (1-16:0, 2-16:1) + stearoyl-CoA → CoA + triglyceride (1-16:0, 2-16:1, 3-18:0) | endoplasmic reticulum membrane | - | ARE1 [YCR048W] or ARE2 [YNR019W] or DGA1 [YOR245C] | -
4022: isa triglyceride for TAG (1-16:0, 2-16:1, 3-18:0) | triglyceride (1-16:0, 2-16:1, 3-18:0) → 0.654321 triglyceride | endoplasmic reticulum membrane | - | - | -
2526: ethanolaminephosphotransferase (1-18:0, 2-18:1), ER membrane | CDP-ethanolamine + diglyceride (1-18:0, 2-18:1) → CMP + H+ + phosphatidylethanolamine (1-18:0, 2-18:1) | endoplasmic reticulum membrane | - | EPT1 [YHR123W] | -
4003: isa phosphatidylethanolamine for PE (1-18:0, 2-18:1) | phosphatidylethanolamine (1-18:0, 2-18:1) → 0.719298 phosphatidylethanolamine | endoplasmic reticulum membrane | - | - | -
2494: PE methyltransferase (1-18:0, 2-18:1), ER membrane | S-adenosyl-L-methionine + phosphatidylethanolamine (1-18:0, 2-18:1) → S-adenosyl-L-homocysteine + H+ + phosphatidyl-N-methylethanolamine (1-18:0, 2-18:1) | endoplasmic reticulum membrane | - | CHO2 [YGR157W] or OPI3 [YJR073C] | -